Pyruvate metabolism in Corynebacterium diphtheriae (strain ATCC 27012 / C7 (beta))
Subsystem of Path2Models BMID000000140523, a genome-scale metabolic model of Corynebacterium diphtheriae (strain ATCC 27012 / C7 (beta)). It holds 38 reactions and 49 genes.
The model assigns no subsystems; reactions are grouped by the KEGG pathway of their KEGG reaction, so a group may be only a fragment of its pathway. Arrows are two-way because the pipeline did not curate directions.

reaction | equation | compartment | EC | gene rule | PMID
MNXR4502_i: acetyl-CoA:phosphate acetyltransferase | CoA + acetyl phosphate(2-) <-> acetyl-CoA(4-) + phosphate | intracellular | 2.3.1.8 | CDC7B_2005 or MetaCyc_GHGE_2063_MONOMER | -
MNXR3135_i: acetyl-CoA:3-methyl-2-oxobutanoate C-acetyltransferase (thioester-hydrolysing, carboxymethyl-forming) | H2O + acetyl-CoA(4-) + 3-methyl-2-oxobutanoate <-> H(+) + CoA + (2S)-2-isopropylmalate(2-) | intracellular | 2.3.3.13, 4.1.3.12 | CDC7B_0214 or MetaCyc_GHGE_227_MONOMER | -
MNXR4175_i: Acetyl-CoA:formate C-acetyltransferase | CoA + pyruvate <-> acetyl-CoA(4-) + formate | intracellular | 1.97.1.4, 2.3.1.54 | CDC7B_0326 or CDC7B_0313 or CDC7B_0598 or CDC7B_1671 or MetaCyc_GHGE_339_MONOMER or MetaCyc_GHGE_340_MONOMER | -
MNXR358_i: Acetyl-CoA:carbon-dioxide ligase (ADP-forming) | H(+) + malonyl-CoA(5-) + ADP + phosphate <-> acetyl-CoA(4-) + ATP + bicarbonate | intracellular | 6.4.1.2 | CDC7B_0730 or CDC7B_0602 | -
MNXR4112_i: Pyruvate:carbon-dioxide ligase (ADP-forming) | pyruvate + ATP + bicarbonate <-> H(+) + oxaloacetate + ADP + phosphate | intracellular | 6.4.1.1 | CDC7B_0599 or CDC7B_0689 or MetaCyc_GHGE_616_MONOMER | -
MNXR55831_i: GTP:oxaloacetate carboxy-lyase (adding GTP;phosphoenolpyruvate-forming) | H(+) + oxaloacetate + GTP <-> CO(2) + GDP(2-) + phosphoenolpyruvate | intracellular | 4.1.1.32 | CDC7B_2157 or CDC7B_1044 or MetaCyc_GHGE_1072_MONOMER or MetaCyc_GHGE_2216_MONOMER | -
MNXR59103_i: pyruvate:thiamin diphosphate acetaldehydetransferase (decarboxylating) | H(+) + H(+) + pyruvate + Thiamine diphosphate <-> CO(2) + 2-Hydroxyethyl-ThPP | intracellular | 1.2.4.1, 2.2.1.6, 4.1.1.1 | CDC7B_1671 or CDC7B_1018 or CDC7B_1019 or CDC7B_0313 or CDC7B_0598 or MetaCyc_GHGE_1713_MONOMER or MetaCyc_GHGE_1968_MONOMER | -
MNXR59470_i: R03270 | H(+) + [Dihydrolipoyllysine-residue acetyltransferase] S-acetyldihydrolipoyllysine + Thiamine diphosphate <-> 2-Hydroxyethyl-ThPP + Enzyme N6-(lipoyl)lysine | intracellular | 1.2.4.1 | CDC7B_1671 or CDC7B_0313 or CDC7B_0598 | -
MNXR60456_i: enzyme N6-(dihydrolipoyl)lysine:NAD+ oxidoreductase | H(+) + NADH(2-) + Enzyme N6-(lipoyl)lysine <-> dihydrolipoylprotein + NAD(+) | intracellular | 1.8.1.4 | CDC7B_0313 or CDC7B_0598 or CDC7B_1636 or CDC7B_1671 | -
MNXR15075_i: acetyl-CoA:enzyme N6-(dihydrolipoyl)lysine S-acetyltransferase | dihydrolipoylprotein + acetyl-CoA(4-) <-> CoA + [Dihydrolipoyllysine-residue acetyltransferase] S-acetyldihydrolipoyllysine | intracellular | 2.3.1.12 | CDC7B_0313 or CDC7B_0598 or CDC7B_1671 | -
MNXR3215_i: (S)-Lactate:NAD+ oxidoreductase | H(+) + NADH(2-) + pyruvate <-> (S)-lactate + NAD(+) | intracellular | 1.1.1.27 | CDC7B_0371 or CDC7B_2229 or MetaCyc_GHGE_385_MONOMER or MetaCyc_GHGE_2288_MONOMER | -
MNXR3190_i: (S)-Lactate:ferricytochrome-c 2-oxidoreductase | 2 H(+) + pyruvate + 2 ferrocytochrome c <-> (S)-lactate + 2 ferricytochrome c | intracellular | 1.1.2.3 | CDC7B_0371 or CDC7B_2229 | -
MNXR6946_i: (S)-Lactate:oxaloacetate oxidoreductase | pyruvate + (S)-malate <-> (S)-lactate + oxaloacetate | intracellular | 1.1.99.7 | CDC7B_0371 or CDC7B_2229 | -
MNXR3204_i: (S)-lactaldehyde:NAD+ oxidoreductase | H2O + (S)-lactaldehyde + NAD(+) <-> 2 H(+) + NADH(2-) + (S)-lactate | intracellular | 1.2.1.-, 1.2.1.21, 1.2.1.22 | MetaCyc_GHGE_2241_MONOMER | -
MNXR3464_i: (S)-malate:NAD+ oxidoreductase | H(+) + NADH(2-) + oxaloacetate <-> NAD(+) + (S)-malate | intracellular | 1.1.1.299, 1.1.1.37, 1.1.1.38 | CDC7B_1769 | -
MNXR2338_i: (S)-malate hydro-lyase (fumarate-forming) | H2O + fumarate(2-) <-> (S)-malate | intracellular | 4.2.1.2 | CDC7B_0853 or MetaCyc_GHGE_877_MONOMER | -
MNXR59231_i: (S)-Malate:(acceptor) oxidoreductase | H(+) + FAD + (S)-malate <-> H(+) + FADH2 + oxaloacetate | intracellular | 1.1.5.4, 1.1.99.16 | CDC7B_1494 | -
MNXR57656_i: ITP:oxaloacetate carboxy-lyase (adding ITP; phosphoenolpyruvate-forming) | H(+) + CO(2) + phosphoenolpyruvate + IDP <-> ITP(3-) + oxaloacetate | intracellular | 4.1.1.32, 4.1.1.49 | CDC7B_2157 or CDC7B_1044 | -
MNXR4381_i: phosphate:oxaloacetate carboxy-lyase (adding phosphate;phosphoenolpyruvate-forming) | H(+) + oxaloacetate + phosphate <-> CO(2) + H2O + phosphoenolpyruvate | intracellular | 4.1.1.31 | CDC7B_1044 or CDC7B_2157 | -
MNXR3932_i: oxaloacetate carboxy-lyase (pyruvate-forming) | H(+) + oxaloacetate <-> CO(2) + pyruvate | intracellular | 1.1.1.38, 1.1.1.40, 4.1.1.-, 4.1.1.3 | CDC7B_0689 or CDC7B_0599 or MetaCyc_GHGE_707_MONOMER or MetaCyc_GHGE_1059_MONOMER | -
MNXR35807_i: pyruvate:ubiquinone oxidoreductase | H2O + pyruvate + Ubiquinone <-> CO(2) + acetate + Ubiquinol | intracellular | 1.2.5.1 | CDC7B_1911 | -
MNXR390_i: ATP:acetate phosphotransferase | acetyl phosphate(2-) + ADP <-> acetate + ATP | intracellular | 2.7.2.1, 2.7.2.15 | CDC7B_2004 or MetaCyc_GHGE_2062_MONOMER | -
MNXR461_i: Acetyl phosphate phosphohydrolase | H2O + acetyl phosphate(2-) <-> H(+) + acetate + phosphate | intracellular | 3.6.1.7 | CDC7B_1532 | -
MNXR8294_i: diphosphate:acetate phosphotransferase | acetyl phosphate(2-) + phosphate <-> diphosphate(3-) + acetate | intracellular | 2.7.2.12 | CDC7B_2004 | -
MNXR657_i: Acetaldehyde:NAD+ oxidoreductase | H2O + acetaldehyde + NAD(+) <-> 2 H(+) + NADH(2-) + acetate | intracellular | 1.17.1.4, 1.2.1.18, 1.2.1.19, 1.2.1.21, 1.2.1.22, 1.2.1.24, 1.2.1.28, 1.2.1.3, 1.2.1.31, 1.2.1.32, 1.2.1.36, 1.2.1.39, 1.2.1.41, 1.2.1.46, 1.2.1.47, 1.2.1.48, 1.2.1.5, 1.2.1.69, 1.2.1.8, 1.5.1.12 | MetaCyc_GHGE_2142_MONOMER or MetaCyc_GHGE_2366_MONOMER | -
MNXR658_i: Acetaldehyde:NADP+ oxidoreductase | H2O + NADP(+) + acetaldehyde <-> 2 H(+) + acetate + NADPH | intracellular | 1.2.1.3, 1.2.1.4, 1.2.1.5 | - | -
MNXR353_i: acetaldehyde:NAD+ oxidoreductase (CoA-acetylating) | H(+) + NADH(2-) + acetyl-CoA(4-) <-> CoA + acetaldehyde + NAD(+) | intracellular | 1.2.1.10 | MetaCyc_GHGE_2142_MONOMER or MetaCyc_GHGE_2366_MONOMER | -
MNXR3470_i: (S)-malate:NAD+ oxidoreductase (decarboxylating) | NAD(+) + (S)-malate <-> NADH(2-) + CO(2) + pyruvate | intracellular | 1.1.1.38, 1.1.1.39, 1.1.1.40, 4.1.1.3 | MetaCyc_GHGE_1811_MONOMER | -
MNXR56605_i: pyruvate:ferredoxin 2-oxidoreductase (CoA-acetylating) | H(+) + CO(2) + reduced ferredoxin + acetyl-CoA(4-) <-> CoA + oxidized ferredoxin + pyruvate | intracellular | 1.2.7.-, 1.2.7.1 | CDC7B_0313 or CDC7B_0326 or CDC7B_0598 or CDC7B_1671 | -
MNXR4545_i: ATP:pyruvate 2-O-phosphotransferase | pyruvate + ATP <-> H(+) + ADP + phosphoenolpyruvate | intracellular | 2.7.1.40 | CDC7B_1551 or CDC7B_1765 or MetaCyc_GHGE_1592_MONOMER | -
MNXR15015_i: NTP:pyruvate O2-phosphotransferase | pyruvate + ribonucleoside triphosphate <-> ribonucleoside diphosphate + phosphoenolpyruvate | intracellular | 2.7.1.40 | CDC7B_1551 | -
MNXR4383_i: ATP:oxaloacetate carboxy-lyase (transphosphorylating;phosphoenolpyruvate-forming) | CO(2) + ADP + phosphoenolpyruvate <-> ATP + oxaloacetate | intracellular | 4.1.1.49 | CDC7B_1044 or CDC7B_2157 or MetaCyc_GHGE_1072_MONOMER or MetaCyc_GHGE_2216_MONOMER | -
MNXR3468_i: (S)-malate:NADP+ oxidoreductase | H(+) + oxaloacetate + NADPH <-> NADP(+) + (S)-malate | intracellular | 1.1.1.299, 1.1.1.82 | CDC7B_1769 or MetaCyc_GHGE_1811_MONOMER | -
MNXR3471_i: (S)-Malate:NADP+ oxidoreductase(oxaloacetate-decarboxylating) | CO(2) + pyruvate + NADPH <-> NADP(+) + (S)-malate | intracellular | 1.1.1.38, 1.1.1.39, 1.1.1.40, 4.1.1.3 | MetaCyc_GHGE_1811_MONOMER | -
MNXR6073_i: diphosphate:oxaloacetate carboxy-lyase (transphosphorylating;phosphoenolpyruvate-forming) | CO(2) + phosphoenolpyruvate + phosphate <-> diphosphate(3-) + oxaloacetate | intracellular | 4.1.1.38 | MetaCyc_GHGE_1072_MONOMER or MetaCyc_GHGE_2216_MONOMER | -
MNXR4414_i: ATP:pyruvate,water phosphotransferase | H2O + pyruvate + ATP <-> 2 H(+) + AMP + phosphoenolpyruvate + phosphate | intracellular | 2.7.9.2 | CDC7B_1551 | -
MNXR3212_i: (R)-Lactate:NAD+ oxidoreductase | H(+) + NADH(2-) + pyruvate <-> (R)-lactate + NAD(+) | intracellular | 1.1.1.28 | MetaCyc_GHGE_1049_MONOMER | -
MNXR35686_i: Succinate:ubiquinone oxidoreductase | succinate(2-) + Ubiquinone <-> Ubiquinol + fumarate(2-) | intracellular | 1.3.5.1 | CDC7B_0315 or CDC7B_0316 or CDC7B_0317 | -